Glycine, serine and threonine metabolism - Enterobacter lignolyticus G5
KEGG pathway kle00260
Organism: Enterobacter lignolyticus G5 (Prokaryotes > Bacteria > Enterobacteria > Pluralibacter)
The steps and any description are KEGG's general ones. This genome's genes are matched to them by orthology.
Class: Metabolism > Amino acid metabolism

Serine is derived from 3-phospho-D-glycerate, an intermediate of glycolysis, and glycine is derived from serine. Threonine is an essential amino acid, which animals cannot synthesize. In bacteria and plants, threonine is derived from aspartate.

Threonine biosynthesis, aspartate => homoserine => threonine (module M00018, complete in this genome)
(1) L-Aspartate => 4-Phospho-L-aspartate. ATP + L-Aspartate <=> ADP + 4-Phospho-L-aspartate (R00480, EC 2.7.2.4). Catalysed by aspartate kinase: AO703_01250, AO703_20195; bifunctional aspartokinase / homoserine dehydrogenase 1: thrA (AO703_03325); bifunctional aspartokinase / homoserine dehydrogenase 2: metL (AO703_00205).
(2) 4-Phospho-L-aspartate => L-Aspartate 4-semialdehyde. L-Aspartate 4-semialdehyde + Orthophosphate + NADP+ <=> 4-Phospho-L-aspartate + NADPH + H+ (R02291, EC 1.2.1.11). Catalysed by aspartate-semialdehyde dehydrogenase: AO703_19880.
(3) L-Aspartate 4-semialdehyde <=> L-Homoserine. L-Homoserine + NAD+ <=> L-Aspartate 4-semialdehyde + NADH + H+ (R01773, EC 1.1.1.3). Catalysed by bifunctional aspartokinase / homoserine dehydrogenase 1: thrA; bifunctional aspartokinase / homoserine dehydrogenase 2: metL. Alternatively: L-Homoserine + NADP+ <=> L-Aspartate 4-semialdehyde + NADPH + H+ (R01775, EC 1.1.1.3). Catalysed by bifunctional aspartokinase / homoserine dehydrogenase 1: thrA; bifunctional aspartokinase / homoserine dehydrogenase 2: metL.
(4) L-Homoserine => O-Phospho-L-homoserine. ATP + L-Homoserine <=> ADP + O-Phospho-L-homoserine (R01771, EC 2.7.1.39). Catalysed by homoserine kinase: AO703_03330.
(5) O-Phospho-L-homoserine => L-Threonine. O-Phospho-L-homoserine + H2O <=> L-Threonine + Orthophosphate (R01466, EC 4.2.3.1). Catalysed by threonine synthase: AO703_03335.

Serine biosynthesis, glycerate-3P => serine (module M00020, complete in this genome)
(1) 3-Phospho-D-glycerate <=> 3-Phosphonooxypyruvate. 3-Phospho-D-glycerate + NAD+ <=> 3-Phosphonooxypyruvate + NADH + H+ (R01513, EC 1.1.1.95). Catalysed by D-3-phosphoglycerate dehydrogenase / 2-oxoglutarate reductase: AO703_17375.
(2) 3-Phosphonooxypyruvate <=> O-Phospho-L-serine. O-Phospho-L-serine + 2-Oxoglutarate <=> 3-Phosphonooxypyruvate + L-Glutamate (R04173, EC 2.6.1.52). Catalysed by phosphoserine aminotransferase: AO703_07790.
(3) O-Phospho-L-serine => L-Serine. O-Phospho-L-serine + H2O <=> L-Serine + Orthophosphate (R00582, EC 3.1.3.3). Catalysed by phosphoserine phosphatase: serB (AO703_03195).

Glycine cleavage system (module M00621, complete in this genome)
(1) Glycine + Lipoylprotein <=> [Protein]-S8-aminomethyldihydrolipoyllysine + CO2 (R03425, EC 1.4.4.2). Catalysed by glycine cleavage system P protein (glycine dehydrogenase): AO703_17330.
(2) [Protein]-S8-aminomethyldihydrolipoyllysine + Tetrahydrofolate <=> Dihydrolipoylprotein + 5,10-Methylenetetrahydrofolate + Ammonia (R04125, EC 2.1.2.10). Catalysed by glycine cleavage system T protein (aminomethyltransferase): gcvT (AO703_17340).
(3) Dihydrolipoylprotein => Lipoylprotein. Dihydrolipoylprotein + NAD+ <=> Lipoylprotein + NADH + H+ (R03815, EC 1.8.1.4). Catalysed by dihydrolipoyl dehydrogenase: AO703_03845.
(4) From the substrate of step 2: Glycine + Tetrahydrofolate => Ammonia + 5,10-Methylenetetrahydrofolate. Glycine + Tetrahydrofolate + NAD+ <=> 5,10-Methylenetetrahydrofolate + Ammonia + CO2 + NADH + H+ (R01221, EC 1.4.1.27). Catalysed by glycine cleavage system P protein (glycine dehydrogenase): AO703_17330; dihydrolipoyl dehydrogenase: AO703_03845; glycine cleavage system T protein (aminomethyltransferase): gcvT; glycine cleavage system H protein: AO703_17335.

Cysteine biosynthesis, homocysteine + serine => cysteine (module M00338, complete in this genome)
(1) L-Serine + L-Homocysteine => L-Cystathionine. L-Serine + L-Homocysteine <=> L-Cystathionine + H2O (R01290, EC 4.2.1.22). Catalysed by cystathionine beta-synthase: AO703_18230.
(2) L-Cystathionine <=> L-Cysteine. L-Cystathionine + H2O <=> L-Cysteine + Ammonia + 2-Oxobutanoate (R01001, EC 4.4.1.1). Catalysed by cystathionine gamma-lyase: AO703_18235.

Further reactions
- L-Aspartate 4-semialdehyde => L-2,4-Diaminobutanoate. L-Glutamate + L-Aspartate 4-semialdehyde <=> 2-Oxoglutarate + L-2,4-Diaminobutanoate (R06977, EC 2.6.1.76). Catalysed by diaminobutyrate-2-oxoglutarate transaminase: AO703_20200.
- Glycine <=> L-Serine. 5,10-Methylenetetrahydrofolate + Glycine + H2O <=> Tetrahydrofolate + L-Serine (R00945, EC 2.1.2.1). Catalysed by glycine hydroxymethyltransferase: AO703_15825.
- L-Serine => Pyruvate. L-Serine <=> Pyruvate + Ammonia (R00220, EC 4.3.1.17, 4.3.1.19). Catalysed by L-serine dehydratase: AO703_12290, AO703_16970, AO703_18505; threonine dehydratase: AO703_00545, AO703_18530.
- L-2,4-Diaminobutanoate => 1,3-Diaminopropane. L-2,4-Diaminobutanoate <=> 1,3-Diaminopropane + CO2 (R07650, EC 4.1.1.86). Catalysed by L-2,4-diaminobutyrate decarboxylase: AO703_20205.
- L-Threonine <=> Glycine. L-Threonine <=> Glycine + Acetaldehyde (R00751, EC 4.1.2.48). Catalysed by threonine aldolase: AO703_07625.
- Glycine <=> L-2-Amino-3-oxobutanoic acid. Acetyl-CoA + Glycine <=> CoA + L-2-Amino-3-oxobutanoic acid (R00371, EC 2.3.1.29). Catalysed by glycine C-acetyltransferase: AO703_20805.
- Aminoacetone => Methylglyoxal. Aminoacetone + H2O + Oxygen <=> Methylglyoxal + Ammonia + Hydrogen peroxide (R02529, EC 1.4.3.21). Catalysed by primary-amine oxidase: tynA (AO703_10115).
- Glycine <=> L-Allothreonine. L-Allothreonine <=> Glycine + Acetaldehyde (R06171, EC 4.1.2.48). Catalysed by threonine aldolase: AO703_07625.
- L-Allothreonine => L-2-Amino-3-oxobutanoic acid. L-Allothreonine + NADP+ <=> L-2-Amino-3-oxobutanoic acid + NADPH + H+ (R10851, EC 1.1.1.381). Catalysed by 3-hydroxy acid dehydrogenase / malonic semialdehyde reductase: AO703_10670.
- L-Threonine => 2-Oxobutanoate. L-Threonine <=> 2-Oxobutanoate + Ammonia (R00996, EC 4.3.1.19). Catalysed by threonine dehydratase: AO703_00545, AO703_18530.
- L-Threonine => L-2-Amino-3-oxobutanoic acid. L-Threonine + NAD+ <=> L-2-Amino-3-oxobutanoic acid + NADH + H+ (R01465, EC 1.1.1.103). Catalysed by threonine 3-dehydrogenase: tdh (AO703_20800).
- L-Serine <=> D-Serine (R00589, EC 5.1.1.10). Catalysed by amino-acid racemase: AO703_17155.
- D-Serine <=> Pyruvate. D-Serine <=> Pyruvate + Ammonia (R00221, EC 4.3.1.18). Catalysed by D-serine dehydratase: AO703_21365.
- L-Serine => L-Cysteine. L-Serine + Hydrogen sulfide <=> L-Cysteine + H2O (R00891, EC 4.2.1.22). Catalysed by cystathionine beta-synthase: AO703_18230.
- L-Serine => Phosphatidylserine. CDP-diacylglycerol + L-Serine <=> CMP + Phosphatidylserine (R01800, EC 2.7.8.8). Catalysed by CDP-diacylglycerol---serine O-phosphatidyltransferase: pssA (AO703_16020).
- L-Serine => L-Tryptophan. L-Serine + Indoleglycerol phosphate <=> L-Tryptophan + D-Glyceraldehyde 3-phosphate + H2O (R02722, EC 4.2.1.20). Catalysed by tryptophan synthase alpha chain: AO703_09610; tryptophan synthase beta chain: AO703_09615.
- D-Glycerate <=> Hydroxypyruvate. D-Glycerate + NAD+ <=> Hydroxypyruvate + NADH + H+ (R01388, EC 1.1.1.81). Catalysed by glyoxylate/hydroxypyruvate/2-ketogluconate reductase: AO703_20485; glyoxylate/hydroxypyruvate reductase: ghrA (AO703_08460).
- D-Glycerate <=> Hydroxypyruvate. D-Glycerate + NADP+ <=> Hydroxypyruvate + NADPH + H+ (R01392, EC 1.1.1.79, 1.1.1.81). Catalysed by glyoxylate/hydroxypyruvate/2-ketogluconate reductase: AO703_20485; glyoxylate/hydroxypyruvate reductase: ghrA.
- D-Glycerate => 2-Phospho-D-glycerate. D-Glycerate + ATP <=> 2-Phospho-D-glycerate + ADP (R08572, EC 2.7.1.165). Catalysed by glycerate 2-kinase: AO703_15430.
- 2-Phospho-D-glycerate <=> 3-Phospho-D-glycerate (R01518, EC 5.4.2.11, 5.4.2.12). Catalysed by 2,3-bisphosphoglycerate-dependent phosphoglycerate mutase: gpmA (AO703_06955); 2,3-bisphosphoglycerate-independent phosphoglycerate mutase: AO703_20780; 2,3-bisphosphoglycerate-dependent phosphoglycerate mutase: AO703_03270, AO703_10260.

Modules complete in this genome
- Serine biosynthesis, glycerate-3P => serine (M00020)
- Cysteine biosynthesis, homocysteine + serine => cysteine (M00338)
- Threonine biosynthesis, aspartate => homoserine => threonine (M00018)
- Glycine cleavage system (M00621)
